One subsystem of Path2Models BMID000000141983, a genome-scale metabolic model of Shewanella sp. (strain MR-7): 40 reactions and 67 genes.
The model assigns no subsystems; reactions are grouped by the KEGG pathway of their KEGG reaction, so a group may be only a fragment of its pathway. Arrows are two-way because the pipeline did not curate directions.

reaction | equation | compartment | EC | gene rule | PMID
Acetyl-CoA:acetyl-CoA C-acetyltransferase | CoA + acetoacetyl-CoA(4-) ⇌ 2 acetyl-CoA(4-) | intracellular | 2.3.1.16, 2.3.1.9 | Shewmr7_2664 | -
acetyl-CoA:enzyme N6-(dihydrolipoyl)lysine S-acetyltransferase | dihydrolipoylprotein + acetyl-CoA(4-) ⇌ CoA + [Dihydrolipoyllysine-residue acetyltransferase] S-acetyldihydrolipoyllysine | intracellular | 2.3.1.12 | Shewmr7_3598 or Shewmr7_3597 or Shewmr7_3599 | -
R03270 | H(+) + [Dihydrolipoyllysine-residue acetyltransferase] S-acetyldihydrolipoyllysine + Thiamine diphosphate ⇌ 2-Hydroxyethyl-ThPP + Enzyme N6-(lipoyl)lysine | intracellular | 1.2.4.1 | Shewmr7_3599 or Shewmr7_3597 or Shewmr7_3598 | -
pyruvate:thiamin diphosphate acetaldehydetransferase (decarboxylating) | H(+) + H(+) + pyruvate + Thiamine diphosphate ⇌ CO(2) + 2-Hydroxyethyl-ThPP | intracellular | 1.2.4.1, 2.2.1.6, 4.1.1.1 | Shewmr7_3599 or Shewmr7_1829 or Shewmr7_1830 or Shewmr7_3663 or Shewmr7_3664 or Shewmr7_3597 or Shewmr7_3598 or MetaCyc_GHW6_3731_MONOMER | -
ATP:oxaloacetate carboxy-lyase (transphosphorylating;phosphoenolpyruvate-forming) | CO(2) + ADP + phosphoenolpyruvate ⇌ ATP + oxaloacetate | intracellular | 4.1.1.49 | Shewmr7_0147 or Shewmr7_0235 or MetaCyc_GHW6_153_MONOMER | -
(S)-malate:NAD+ oxidoreductase | H(+) + NADH(2-) + oxaloacetate ⇌ NAD(+) + (S)-malate | intracellular | 1.1.1.299, 1.1.1.37, 1.1.1.38 | Shewmr7_0614 or MetaCyc_GHW6_642_MONOMER | -
(S)-malate hydro-lyase (fumarate-forming) | H2O + fumarate(2-) ⇌ (S)-malate | intracellular | 4.2.1.2 | Shewmr7_2200 or MetaCyc_GHW6_2301_MONOMER | -
(S)-malate:NAD+ oxidoreductase (decarboxylating) | NAD(+) + (S)-malate ⇌ NADH(2-) + CO(2) + pyruvate | intracellular | 1.1.1.38, 1.1.1.39, 1.1.1.40, 4.1.1.3 | Shewmr7_0778 or Shewmr7_0460 or MetaCyc_GHW6_807_MONOMER | -
phosphate:oxaloacetate carboxy-lyase (adding phosphate;phosphoenolpyruvate-forming) | H(+) + oxaloacetate + phosphate ⇌ CO(2) + H2O + phosphoenolpyruvate | intracellular | 4.1.1.31 | Shewmr7_0235 or Shewmr7_0147 | -
oxaloacetate carboxy-lyase (pyruvate-forming) | H(+) + oxaloacetate ⇌ CO(2) + pyruvate | intracellular | 1.1.1.38, 1.1.1.40, 4.1.1.-, 4.1.1.3 | Shewmr7_3067 or Shewmr7_3068 or Shewmr7_3069 or MetaCyc_GHW6_3186_MONOMER or MetaCyc_GHW6_3187_MONOMER | -
(S)-Malate:NADP+ oxidoreductase(oxaloacetate-decarboxylating) | CO(2) + pyruvate + NADPH ⇌ NADP(+) + (S)-malate | intracellular | 1.1.1.38, 1.1.1.39, 1.1.1.40, 4.1.1.3 | Shewmr7_0460 or MetaCyc_GHW6_488_MONOMER or MetaCyc_GHW6_807_MONOMER | -
acetyl-CoA:glyoxylate C-acetyltransferase (thioester-hydrolysing, carboxymethyl-forming) | H2O + acetyl-CoA(4-) + glyoxylate ⇌ H(+) + CoA + (S)-malate | intracellular | 2.3.3.9, 4.1.3.2 | Shewmr7_2845 or Shewmr7_3945 or MetaCyc_GHW6_2962_MONOMER or MetaCyc_GHW6_4085_MONOMER | -
(S)-malate:NADP+ oxidoreductase | H(+) + oxaloacetate + NADPH ⇌ NADP(+) + (S)-malate | intracellular | 1.1.1.299, 1.1.1.82 | Shewmr7_0614 | -
Acetaldehyde:NADP+ oxidoreductase | H2O + NADP(+) + acetaldehyde ⇌ 2 H(+) + acetate + NADPH | intracellular | 1.2.1.3, 1.2.1.4, 1.2.1.5 | Shewmr7_3772 | -
Acetaldehyde:NAD+ oxidoreductase | H2O + acetaldehyde + NAD(+) ⇌ 2 H(+) + NADH(2-) + acetate | intracellular | 1.17.1.4, 1.2.1.18, 1.2.1.19, 1.2.1.21, 1.2.1.22, 1.2.1.24, 1.2.1.28, 1.2.1.3, 1.2.1.31, 1.2.1.32, 1.2.1.36, 1.2.1.39, 1.2.1.41, 1.2.1.46, 1.2.1.47, 1.2.1.48, 1.2.1.5, 1.2.1.69, 1.2.1.8, 1.5.1.12 | Shewmr7_3772 or MetaCyc_GHW6_3275_MONOMER | -
ATP:acetate phosphotransferase | acetyl phosphate(2-) + ADP ⇌ acetate + ATP | intracellular | 2.7.2.1, 2.7.2.15 | Shewmr7_1558 or MetaCyc_GHW6_1627_MONOMER | -
ATP:acetate adenylyltransferase | H(+) + acetate + ATP ⇌ diphosphate(3-) + acetyl AMP | intracellular | 6.2.1.1 | Shewmr7_2434 | -
acetyl adenylate:CoA acetyltransferase | H(+) + AMP + acetyl-CoA(4-) ⇌ CoA + acetyl AMP | intracellular | 6.2.1.1 | Shewmr7_2434 | -
diphosphate:acetate phosphotransferase | acetyl phosphate(2-) + phosphate ⇌ diphosphate(3-) + acetate | intracellular | 2.7.2.12 | Shewmr7_1558 | -
Acetyl phosphate phosphohydrolase | H2O + acetyl phosphate(2-) ⇌ H(+) + acetate + phosphate | intracellular | 3.6.1.7 | Shewmr7_1808 | -
Acetate:CoA ligase (ADP-forming) | CoA + acetate + ATP ⇌ acetyl-CoA(4-) + ADP + phosphate | intracellular | 6.2.1.13 | Shewmr7_2434 | -
acetyl-CoA:3-methyl-2-oxobutanoate C-acetyltransferase (thioester-hydrolysing, carboxymethyl-forming) | H2O + acetyl-CoA(4-) + 3-methyl-2-oxobutanoate ⇌ H(+) + CoA + (2S)-2-isopropylmalate(2-) | intracellular | 2.3.3.13, 4.1.3.12 | Shewmr7_0368 or MetaCyc_GHW6_387_MONOMER | -
acetaldehyde:NAD+ oxidoreductase (CoA-acetylating) | H(+) + NADH(2-) + acetyl-CoA(4-) ⇌ CoA + acetaldehyde + NAD(+) | intracellular | 1.2.1.10 | Shewmr7_1758 or MetaCyc_GHW6_3275_MONOMER | -
enzyme N6-(dihydrolipoyl)lysine:NAD+ oxidoreductase | H(+) + NADH(2-) + Enzyme N6-(lipoyl)lysine ⇌ dihydrolipoylprotein + NAD(+) | intracellular | 1.8.1.4 | Shewmr7_3597 or Shewmr7_1710 or Shewmr7_1711 or Shewmr7_1947 or Shewmr7_1948 or Shewmr7_1949 or Shewmr7_3598 or Shewmr7_3599 | -
(R)-Lactate:NAD+ oxidoreductase | H(+) + NADH(2-) + pyruvate ⇌ (R)-lactate + NAD(+) | intracellular | 1.1.1.28 | Shewmr7_3216 or MetaCyc_GHW6_3342_MONOMER | -
(R)-S-Lactoylglutathione hydrolase | H(+) + (R)-lactate + glutathione ⇌ (R)-S-lactoylglutathionate(1-) + H2O | intracellular | 3.1.2.6 | Shewmr7_2238 or MetaCyc_GHW6_2341_MONOMER | -
(R)-S-Lactoylglutathione methylglyoxal-lyase (isomerizing) | methylglyoxal + glutathione ⇌ (R)-S-lactoylglutathionate(1-) | intracellular | 4.4.1.5 | Shewmr7_1867 or MetaCyc_GHW6_1953_MONOMER | -
(S)-Lactate:NAD+ oxidoreductase | H(+) + NADH(2-) + pyruvate ⇌ (S)-lactate + NAD(+) | intracellular | 1.1.1.27 | MetaCyc_GHW6_642_MONOMER | -
acetyl-CoA:phosphate acetyltransferase | CoA + acetyl phosphate(2-) ⇌ acetyl-CoA(4-) + phosphate | intracellular | 2.3.1.8 | Shewmr7_1557 or MetaCyc_GHW6_1626_MONOMER | -
Acetyl-CoA:formate C-acetyltransferase | CoA + pyruvate ⇌ acetyl-CoA(4-) + formate | intracellular | 1.97.1.4, 2.3.1.54 | Shewmr7_1561 or Shewmr7_3597 or Shewmr7_3598 or Shewmr7_3599 or MetaCyc_GHW6_1630_MONOMER | -
Acetyl-CoA:carbon-dioxide ligase (ADP-forming) | H(+) + malonyl-CoA(5-) + ADP + phosphate ⇌ acetyl-CoA(4-) + ATP + bicarbonate | intracellular | 6.4.1.2 | Shewmr7_3521 | -
Pyruvate:carbon-dioxide ligase (ADP-forming) | pyruvate + ATP + bicarbonate ⇌ H(+) + oxaloacetate + ADP + phosphate | intracellular | 6.4.1.1 | Shewmr7_3067 or Shewmr7_3068 or Shewmr7_3069 or MetaCyc_GHW6_3187_MONOMER | -
GTP:oxaloacetate carboxy-lyase (adding GTP;phosphoenolpyruvate-forming) | H(+) + oxaloacetate + GTP ⇌ CO(2) + GDP(2-) + phosphoenolpyruvate | intracellular | 4.1.1.32 | Shewmr7_0147 or Shewmr7_0235 | -
pyruvate:ferredoxin 2-oxidoreductase (CoA-acetylating) | H(+) + CO(2) + reduced ferredoxin + acetyl-CoA(4-) ⇌ CoA + oxidized ferredoxin + pyruvate | intracellular | 1.2.7.-, 1.2.7.1 | Shewmr7_1561 or Shewmr7_3597 or Shewmr7_3598 or Shewmr7_3599 | -
ATP:pyruvate 2-O-phosphotransferase | pyruvate + ATP ⇌ H(+) + ADP + phosphoenolpyruvate | intracellular | 2.7.1.40 | Shewmr7_1927 or Shewmr7_1827 or MetaCyc_GHW6_2021_MONOMER | -
NTP:pyruvate O2-phosphotransferase | pyruvate + ribonucleoside triphosphate ⇌ ribonucleoside diphosphate + phosphoenolpyruvate | intracellular | 2.7.1.40 | Shewmr7_1927 | -
ITP:oxaloacetate carboxy-lyase (adding ITP; phosphoenolpyruvate-forming) | H(+) + CO(2) + phosphoenolpyruvate + IDP ⇌ ITP(3-) + oxaloacetate | intracellular | 4.1.1.32, 4.1.1.49 | Shewmr7_0147 or Shewmr7_0235 | -
ATP:pyruvate,water phosphotransferase | H2O + pyruvate + ATP ⇌ 2 H(+) + AMP + phosphoenolpyruvate + phosphate | intracellular | 2.7.9.2 | Shewmr7_1927 | -
Acetyl-CoA hydrolase | H2O + acetyl-CoA(4-) ⇌ H(+) + CoA + acetate | intracellular | 3.1.2.1 | MetaCyc_GHW6_2755_MONOMER | -
Succinate:ubiquinone oxidoreductase | succinate(2-) + Ubiquinone ⇌ Ubiquinol + fumarate(2-) | intracellular | 1.3.5.1 | Shewmr7_1706 or Shewmr7_1707 or Shewmr7_1708 or Shewmr7_1709 or Shewmr7_3215 or Shewmr7_3620 or Shewmr7_3621 or Shewmr7_3622 or Shewmr7_3623 | -

Subsystem: Pyruvate metabolism